Cardiolipin Biosynthesis CL(16:0/i-19:0/20:0/24:0) (SMP0283374)

Organism: Mus musculus
Category: Metabolite Pathway / Metabolic

Description
Cardiolipin (CL) is an important component of the inner mitochondrial membrane where it constitutes about 20% of the total lipid composition. It is essential for the optimal function of numerous enzymes that are involved in mitochondrial energy metabolism (Wikipedia). Cardiolipin biosynthesis occurs mainly in the mitochondria, but there also exists an alternative synthesis route for CDP-diacylglycerol that takes place in the endoplasmic reticulum. This second route may supplement this pathway. All membrane-localized enzymes are coloured dark green in the image. First, dihydroxyacetone phosphate (or glycerone phosphate) from glycolysis is used by the cytosolic enzyme glycerol-3-phosphate dehydrogenase [NAD(+)] to synthesize sn-glycerol 3-phosphate. Second, the mitochondrial outer membrane enzyme glycerol-3-phosphate acyltransferase esterifies an acyl-group to the sn-1 position of sn-glycerol 3-phosphate to form 1-acyl-sn-glycerol 3-phosphate (lysophosphatidic acid or LPA). Third, the enzyme 1-acyl-sn-glycerol-3-phosphate acyltransferase converts LPA into phosphatidic acid (PA or 1,2-diacyl-sn-glycerol 3-phosphate) by esterifying an acyl-group to the sn-2 position of the glycerol backbone. PA is then transferred to the inner mitochondrial membrane to continue cardiolipin synthesis. Fourth, magnesium-dependent phosphatidate cytidylyltransferase catalyzes the conversion of PA into CDP-diacylglycerol. Fifth, CDP-diacylglycerol--glycerol-3-phosphate 3-phosphatidyltransferase synthesizes phosphatidylglycerophosphate (PGP). Sixth, phosphatidylglycerophosphatase and protein-tyrosine phosphatase dephosphorylates PGP to form phosphatidylglycerol (PG). Last, cardiolipin synthase catalyzes the synthesis of cardiolipin by transferring a phosphatidyl group from a second CDP-diacylglycerol to PG. It requires a divalent metal cation cofactor.

Reactions among these elements
1. Dihydroxyacetone phosphate + NADH => Glycerol 3-phosphate + NAD; catalysed by Glycerol-3-phosphate dehydrogenase [NAD(+)], cytoplasmic (Gpd1)

Proteins
Glycerol-3-phosphate dehydrogenase [NAD(+)], cytoplasmic (Gpd1, P13707); Glycerol-3-phosphate dehydrogenase [NAD(+)], cytoplasmic (Gpd1, Q5DTS5); 1-Acyl-sn-glycerol-3-phosphate acyltransferase epsilon (Agpat5, Q9D1E8); 1-acyl-sn-glycerol-3-phosphate acyltransferase epsilon (Agpat5, Q8CGN6); Phosphatidate cytidylyltransferase 2 (Cds2, Q99L43); Phosphatidate cytidylyltransferase 2 (Cds2, Q6NSU1); CDP-diacylglycerol--glycerol-3-phosphate 3-phosphatidyltransferase, mitochondrial (Pgs1, Q8BHF7); CDP-diacylglycerol--glycerol-3-phosphate 3-phosphatidyltransferase, mitochondrial (Pgs1, Q8R4R7); Phosphatidylglycerophosphatase and protein-tyrosine phosphatase 1 (Ptpmt1, Q66GT5); Phosphatidylglycerophosphatase and protein-tyrosine phosphatase 1 (Ptpmt1, Q9D622); Glycerol-3-phosphate acyltransferase; Cardiolipin synthase

Genes in the diagram
Gpam, Crls1

Metabolites
CDP-DG(16:0/i-19:0); CDP-DG(20:0/24:0); Coenzyme A; Cytidine monophosphate; Cytidine triphosphate; Dihydroxyacetone phosphate; Glycerol 3-phosphate; Hydrogen Ion; Isononadecanoyl-CoA; LysoPA(16:0/0:0); NAD; NADH; PA(16:0/i-19:0); PG(16:0/16:0); PGP(16:0/i-19:0); Phosphate; Pyrophosphate; Water

References
PMID 3027100, PMID 3755721, PMID 3015943, PMID 1721057, PMID 16682971, PMID 16141072